# Cardiolipin Biosynthesis CL(8:0/12:0/a-21:0/i-21:0) (SMP0668304)

Organism: Rattus norvegicus
Category: Metabolite Pathway / Metabolic
Propagated by homology from SMP0227306

## Description
Cardiolipin (CL) is an important component of the inner mitochondrial membrane where it constitutes about 20% of the total lipid composition. It is essential for the optimal function of numerous enzymes that are involved in mitochondrial energy metabolism (Wikipedia). Cardiolipin biosynthesis occurs mainly in the mitochondria, but there also exists an alternative synthesis route for CDP-diacylglycerol that takes place in the endoplasmic reticulum. This second route may supplement this pathway. All membrane-localized enzymes are coloured dark green in the image. First, dihydroxyacetone phosphate (or glycerone phosphate) from glycolysis is used by the cytosolic enzyme glycerol-3-phosphate dehydrogenase [NAD(+)] to synthesize sn-glycerol 3-phosphate. Second, the mitochondrial outer membrane enzyme glycerol-3-phosphate acyltransferase esterifies an acyl-group to the sn-1 position of sn-glycerol 3-phosphate to form 1-acyl-sn-glycerol 3-phosphate (lysophosphatidic acid or LPA). Third, the enzyme 1-acyl-sn-glycerol-3-phosphate acyltransferase converts LPA into phosphatidic acid (PA or 1,2-diacyl-sn-glycerol 3-phosphate) by esterifying an acyl-group to the sn-2 position of the glycerol backbone. PA is then transferred to the inner mitochondrial membrane to continue cardiolipin synthesis. Fourth, magnesium-dependent phosphatidate cytidylyltransferase catalyzes the conversion of PA into CDP-diacylglycerol. Fifth, CDP-diacylglycerol--glycerol-3-phosphate 3-phosphatidyltransferase synthesizes phosphatidylglycerophosphate (PGP). Sixth, phosphatidylglycerophosphatase and protein-tyrosine phosphatase dephosphorylates PGP to form phosphatidylglycerol (PG). Last, cardiolipin synthase catalyzes the synthesis of cardiolipin by transferring a phosphatidyl group from a second CDP-diacylglycerol to PG. It requires a divalent metal cation cofactor.

## References
PMID 15057822, PMID 22673903, PMID 15489334, PMID 15632090